One subsystem of Results_151015_negative_control_0.25_iMM904_NADcorrected_1127_FTHFLm_YPD_g_m_n_c (tlawrence3/Tasmanian-Devil), a genome-scale metabolic model of Saccharomyces cerevisiae S288C: 4 reactions and 5 genes.
The model file names no subsystems; reactions are grouped by the subsystem or pathway that their identifiers have in BiGG, VMH, KEGG or MetaCyc, so a group may be only a fragment of its pathway.

- D_Glucose => D_Sorbitol in the cytosol. D sorbitol reductase (EC 1.1.1.19, 1.1.1.2, 1.1.1.21), encoded by GRE3.
- D_Sorbitol => D_Fructose in the cytosol. D sorbitol dehydrogenase  D fructose producing (EC 1.1.1.14, 1.1.1.15), encoded by SOR1.
- D Fructose 2 6 bisphosphate => D Fructose 6 phosphate in the cytosol. Fructose 2 6 bisphosphate 2 phosphatase (EC 3.1.3.46), encoded by FBP26.
- D Fructose 6 phosphate => D Fructose 2 6 bisphosphate in the cytosol. 6 phosphofructo 2 kinase (EC 2.7.1.105), encoded by PFK26 or PFK27.

Genes: FBP26, PFK26, PFK27, SOR1, GRE3

Subsystem: Fructose and mannose metabolism